AGORA2 Staphylococcus aureus subsp aureus 21200: Propanoate metabolism
Organism: Staphylococcus aureus subsp aureus 21200
5 reactions and 7 genes.

reaction | equation | compartment | EC | gene rule | PMID
AACOAT: Acetoacetyl Coenzyme A:Acetate Coa-Transferase | Acetoacetate + ATP + CoA -> Acetoacetyl-CoA + AMP + Diphosphate | cytosol | 6.2.1.16 | (SA21200_RS04805 or SA21200_RS11405 or SA21200_RS11175) and unknown gene | -
OBTFL: 2-Oxobutanoate formate lyase | 2-Oxobutanoate + CoA -> Formate + Propanoyl-CoA | cytosol | 2.3.1.54 | SA21200_RS11360 | -
PTA2: Phosphate acetyltransferase | phosphate + Propanoyl-CoA -> CoA + Propanoyl phosphate | cytosol | 2.3.1.8 | SA21200_RS04740 | -
PPAKr: Propionate kinase | ADP + Propanoyl phosphate <-> ATP + Propionate | cytosol | 2.7.2.1 | SA21200_RS06720 | -
ACCOAL: Acetate Coenzyme A Ligase (ADP-Forming) | ATP + CoA + Propionate -> ADP + phosphate + Propanoyl-CoA | cytosol | 6.2.1.13 | unknown gene and SA21200_RS06830 | -

Genes: SA21200_RS04805, SA21200_RS11405, SA21200_RS11175, SA21200_RS06830, SA21200_RS11360, SA21200_RS06720, SA21200_RS04740